# Lysine biosynthesis - Thalassotalea sp. LPB0316
KEGG pathway thab00300
Organism: Thalassotalea sp. LPB0316 (Prokaryotes > Bacteria > other Gammaproteobacteria > Thalassotalea)
Projected from a reference pathway through KEGG orthologs, so not all of it need apply to this organism.
Class: Metabolism > Amino acid metabolism

Lysine biosynthesis, succinyl-DAP pathway, aspartate => lysine (module M00016, partly present):
(1) L-Aspartate => 4-Phospho-L-aspartate. ATP + L-Aspartate <=> ADP + 4-Phospho-L-aspartate (R00480, EC 2.7.2.4). Catalysed by aspartate kinase: lysC (LP316_09405); bifunctional aspartokinase / homoserine dehydrogenase 1: thrA (LP316_15750).
(2) 4-Phospho-L-aspartate => L-Aspartate 4-semialdehyde. L-Aspartate 4-semialdehyde + Orthophosphate + NADP+ <=> 4-Phospho-L-aspartate + NADPH + H+ (R02291, EC 1.2.1.11). Catalysed by aspartate-semialdehyde dehydrogenase: LP316_13405.
(3) L-Aspartate 4-semialdehyde => (2S,4S)-4-Hydroxy-2,3,4,5-tetrahydrodipicolinate. Reaction R10147. No gene is listed for this step.
(4) (2S,4S)-4-Hydroxy-2,3,4,5-tetrahydrodipicolinate => 2,3,4,5-Tetrahydrodipicolinate. 2,3,4,5-Tetrahydrodipicolinate + NAD+ + H2O <=> (2S,4S)-4-Hydroxy-2,3,4,5-tetrahydrodipicolinate + NADH + H+ (R04198, EC 1.17.1.8). Catalysed by 4-hydroxy-tetrahydrodipicolinate reductase: dapB (LP316_13230). Alternatively: 2,3,4,5-Tetrahydrodipicolinate + NADP+ + H2O <=> (2S,4S)-4-Hydroxy-2,3,4,5-tetrahydrodipicolinate + NADPH + H+ (R04199, EC 1.17.1.8). Catalysed by 4-hydroxy-tetrahydrodipicolinate reductase: dapB.
(5) 2,3,4,5-Tetrahydrodipicolinate => N-Succinyl-2-L-amino-6-oxoheptanedioate. Succinyl-CoA + 2,3,4,5-Tetrahydrodipicolinate + H2O <=> CoA + N-Succinyl-2-L-amino-6-oxoheptanedioate (R04365, EC 2.3.1.117). Catalysed by 2,3,4,5-tetrahydropyridine-2,6-dicarboxylate N-succinyltransferase: LP316_01655, dapD (LP316_12530).
(6) N-Succinyl-2-L-amino-6-oxoheptanedioate <=> N-Succinyl-LL-2,6-diaminoheptanedioate. N-Succinyl-LL-2,6-diaminoheptanedioate + 2-Oxoglutarate <=> N-Succinyl-2-L-amino-6-oxoheptanedioate + L-Glutamate (R04475, EC 2.6.1.17). Catalysed by acetylornithine/N-succinyldiaminopimelate aminotransferase: LP316_01915.
(7) N-Succinyl-LL-2,6-diaminoheptanedioate => LL-2,6-Diaminoheptanedioate. N-Succinyl-LL-2,6-diaminoheptanedioate + H2O <=> Succinate + LL-2,6-Diaminoheptanedioate (R02734, EC 3.5.1.18). Catalysed by succinyl-diaminopimelate desuccinylase: dapE (LP316_12820).
(8) LL-2,6-Diaminoheptanedioate <=> meso-2,6-Diaminoheptanedioate (R02735, EC 5.1.1.7). Catalysed by diaminopimelate epimerase: dapF (LP316_03055).
(9) meso-2,6-Diaminoheptanedioate => L-Lysine. meso-2,6-Diaminoheptanedioate <=> L-Lysine + CO2 (R00451, EC 4.1.1.20). Catalysed by diaminopimelate decarboxylase: lysA (LP316_03060).

Further reactions:
  meso-2,6-Diaminoheptanedioate => UDP-N-acetylmuramoyl-L-alanyl-gamma-D-glutamyl-meso-2,6-diaminopimelate. ATP + UDP-N-acetylmuramoyl-L-alanyl-D-glutamate + meso-2,6-Diaminoheptanedioate <=> ADP + Orthophosphate + UDP-N-acetylmuramoyl-L-alanyl-gamma-D-glutamyl-meso-2,6-diaminopimelate (R02788, EC 6.3.2.13). Catalysed by UDP-N-acetylmuramoyl-L-alanyl-D-glutamate--2,6-diaminopimelate ligase: LP316_00895.
  UDP-N-acetylmuramoyl-L-alanyl-gamma-D-glutamyl-meso-2,6-diaminopimelate => UDP-N-acetylmuramoyl-L-alanyl-D-glutamyl-6-carboxy-L-lysyl-D-alanyl-D-alanine. ATP + UDP-N-acetylmuramoyl-L-alanyl-gamma-D-glutamyl-meso-2,6-diaminopimelate + D-Alanyl-D-alanine <=> ADP + Orthophosphate + UDP-N-acetylmuramoyl-L-alanyl-D-glutamyl-6-carboxy-L-lysyl-D-alanyl-D-alanine (R04617, EC 6.3.2.10). Catalysed by UDP-N-acetylmuramoyl-tripeptide--D-alanyl-D-alanine ligase: murF (LP316_00890).
  L-Homoserine <=> L-Aspartate 4-semialdehyde. L-Homoserine + NAD+ <=> L-Aspartate 4-semialdehyde + NADH + H+ (R01773, EC 1.1.1.3). Catalysed by bifunctional aspartokinase / homoserine dehydrogenase 1: thrA.
  L-Homoserine <=> L-Aspartate 4-semialdehyde. L-Homoserine + NADP+ <=> L-Aspartate 4-semialdehyde + NADPH + H+ (R01775, EC 1.1.1.3). Catalysed by bifunctional aspartokinase / homoserine dehydrogenase 1: thrA.
